One subsystem of 479437.5 (emmamglass/PATHGENN), a genome-scale metabolic model of Eggerthella lenta DSM 2243: 6 reactions and 2 genes.
The model file names no subsystems; reactions are grouped by the subsystem or pathway that their identifiers have in BiGG, VMH, KEGG or MetaCyc, so a group may be only a fragment of its pathway.
Gene identifiers with a prefix, such as mphl:MPHLCCUG_01533, appear to be sequence matches in KEGG and can belong to other species.

reaction | equation | compartment | EC | gene rule | PMID
Enoyl-Coa Hydratase (C8:0) | (S)-Hydroxyoctanoyl-CoA <-> H2O + (2E)-Octenoyl-CoA | cytosol | 4.2.1.17, 4.2.1.74 | mphl:MPHLCCUG_01533 or aoi:AORI_2198 | -
Enoyl-Coa Hydratase (C6:0) | (S)-Hydroxyhexanoyl-CoA <-> H2O + (2E)-Hexenoyl-CoA | cytosol | 4.2.1.-, 4.2.1.17, 4.2.1.74 | mphl:MPHLCCUG_01533 or aoi:AORI_2198 | -
Enoyl-Coa Hydratase (C14:0) | (S)-3-Hydroxytetradecanoyl-CoA <-> H2O + (2E)-Tetradecenoyl-CoA | cytosol | 4.2.1.17, 4.2.1.74 | mphl:MPHLCCUG_01533 or aoi:AORI_2198 | -
Enoyl-Coa Hydratase (C12:0) | (S)-3-Hydroxydodecanoyl-CoA <-> H2O + (2E)-Dodecenoyl-CoA | cytosol | 4.2.1.17, 4.2.1.74 | mphl:MPHLCCUG_01533 or aoi:AORI_2198 | -
Enoyl-Coa Hydratase (C10:0) | (S)-Hydroxydecanoyl-CoA <-> H2O + (2E)-Decenoyl-CoA | cytosol | 4.2.1.17, 4.2.1.74 | mphl:MPHLCCUG_01533 or aoi:AORI_2198 | -
Enoyl-Coa Hydratase (C16:0) | (S)-3-Hydroxyhexadecanoyl-CoA <-> H2O + (2E)-Hexadecenoyl-CoA | cytosol | 4.2.1.17, 4.2.1.74 | mphl:MPHLCCUG_01533 or aoi:AORI_2198 | -

Subsystem: Fatty acid elongation